One subsystem of 1382922.3 (emmamglass/PATHGENN), a genome-scale metabolic model of Helicobacter pylori oki128: 7 reactions and 8 genes.
The model file names no subsystems; reactions are grouped by the subsystem or pathway that their identifiers have in BiGG, VMH, KEGG or MetaCyc, so a group may be only a fragment of its pathway.
Gene identifiers with a prefix, such as hpyd:HPOKI128_07270, appear to be sequence matches in KEGG and can belong to other species.

1. Fumarate Hydratase, EC 4.2.1.2
   L-Malate <-> Fumarate + H2O  (cytosol)
   Genes: hpyd:HPOKI128_07270

2. Complex_II, EC 1.3.5.1
   Q + Succinate <-> QH2 + Fumarate  (cytosol)
   Genes: hhe:HH_1813 or hhr:HPSH417_00965 or hpyd:HPOKI128_01055 or hef:HPF16_0197

3. Citrate Synthase, EC 2.3.3.1, 2.3.3.16, 2.3.3.3
   Oxaloacetate + H2O + Acetyl-CoA -> Citrate + CoA + H+  (cytosol)
   Genes: hpyd:HPOKI128_06085

4. Aconitate Hydratase, EC 4.2.1.3, 4.2.1.4
   Citrate <-> H2O + cis-Aconitate  (cytosol)
   Genes: hpyd:HPOKI128_03720

5. Aconitate Hydratase, Cytoplasmic, Putative / Citrate Hydro-Lyase/Aconitase, Putative, EC 4.2.1.3
   cis-Aconitate + H2O <-> Isocitrate  (cytosol)
   Genes: hpyd:HPOKI128_03720

6. Isocitrate:Nadp+ Oxidoreductase, EC 1.1.1.42
   NADP + Isocitrate <-> NADPH + H+ + Oxalosuccinate  (cytosol)
   Genes: hpyd:HPOKI128_06090

7. IDH (ambiguous), EC 1.1.1.42, 4.1.1.-
   Oxalosuccinate + H+ -> CO2 + 2-Oxoglutarate  (cytosol)
   Genes: hpyd:HPOKI128_06090

Genes: hpyd:HPOKI128_07270, hpyd:HPOKI128_06085, hpyd:HPOKI128_03720, hhe:HH_1813, hhr:HPSH417_00965, hpyd:HPOKI128_01055, hef:HPF16_0197, hpyd:HPOKI128_06090

Subsystem: Citrate cycle (TCA cycle)